One subsystem of Results_151006_Anaerobic_0.25_iMM904_NADcorrected_1127_FTHFLm_Rintala_Anaerobic (tlawrence3/Tasmanian-Devil), a genome-scale metabolic model of Saccharomyces cerevisiae S288C: 3 reactions and 1 gene.
The model file names no subsystems; reactions are grouped by the subsystem or pathway that their identifiers have in BiGG, VMH, KEGG or MetaCyc, so a group may be only a fragment of its pathway.

reaction | equation | compartment | EC | gene rule | PMID
Thiamin phosphatase | H2O + Thiamin_monophosphate => Phosphate + Thiamin | cytosol | 3.1.3.2 | - | -
Thiamine diphosphokinase | ATP + Thiamin => AMP + H + Thiamine_diphosphate | cytosol | 2.7.6.2 | THI80 | -
Thiamine diphosphate kinase | ATP + Thiamine_diphosphate => ADP + Thiamin_triphosphate | cytosol | 2.7.4.15, 2.7.6.2 | THI80 | -

Subsystem: Thiamine metabolism